nonGapfilledEcoliModel (Tjmoutinho/CANYUNs): Carbohydrates and related molecules
Organism: an organism or community that the file does not name
6 reactions and 3 genes.
The model file names no subsystems; reactions are grouped by the subsystem or pathway that their identifiers have in BiGG, VMH, KEGG or MetaCyc, so a group may be only a fragment of its pathway.

1. Alpha amylase (AAMYL_1), EC 3.2.1.1
   Starch -> Dextrin  (extracellular space)
   Genes: fig_511145_12_peg_2748_VBIEscCol129921_2748_

2. Beta glucosidase  cellobiose (BG_CELLB), EC 3.2.1.21, 3.2.1.74
   Cellobiose + H2O -> 2 D-Glucose  (extracellular space)
   Genes: fig_511145_12_peg_3844_b3721_VBIEscCol129921_3844_

3. Beta glucosidase  methyl alpha D glucoside (BG_MADG), EC 3.2.1.21
   H2O + Alpha Methyl D glucoside -> D-Glucose + Methanol  (extracellular space)
   Genes: fig_511145_12_peg_3844_b3721_VBIEscCol129921_3844_

4. Beta glucosidase (BG_MBDG), EC 3.2.1.21
   H2O + Beta Methylglucoside -> D-Glucose + Methanol  (extracellular space)
   Genes: fig_511145_12_peg_3844_b3721_VBIEscCol129921_3844_

5. B phosphoglucomutase (PGMT_B), EC 5.4.2.6
   Beta D glucose 6 phosphate <-> Beta D Glucose 1 phosphate  (cytosol)
   Genes: fig_511145_12_peg_1373_b1317_VBIEscCol129921_1373_

6. Salicin 6 phosphate glucohydrolase (S6PG), EC 3.2.1.86
   H2O + Salicin 6-phosphate -> 2 Hydroxymethyl phenol + D-Glucose 6-phosphate  (cytosol)

Genes: fig_511145_12_peg_2748_VBIEscCol129921_2748_, fig_511145_12_peg_3844_b3721_VBIEscCol129921_3844_, fig_511145_12_peg_1373_b1317_VBIEscCol129921_1373_